Fructose and mannose metabolism in an organism or community that the file does not name
Subsystem of Model Exported from COBRA Toolbox (duartetorreserick/Genome-scale_metabolic_reconstruction), a genome-scale metabolic model of an organism or community that the file does not name. It holds 3 reactions and 7 genes.
The model file names no subsystems; reactions are grouped by the subsystem or pathway that their identifiers have in BiGG, VMH, KEGG or MetaCyc, so a group may be only a fragment of its pathway.

1. 6-PHOSPHOFRUCTO-2-KINASE-RXN, EC 2.7.1.105
   ATP + beta-D-fructofuranose 6-phosphate → H+ + ADP + beta-D-fructose 2,6-bisphosphate  (cytosol)
   Genes: G_PHVUL.008G259400 or G_PHVUL.006G069900
   Rhea 15653; KEGG R02732

2. 2.7.7.13-RXN
   H+ + GTP + alpha-D-mannose 1-phosphate → GDP-alpha-D-mannose + diphosphate  (cytosol)
   Genes: G_PHVUL.009G182400 or G_PHVUL.008G230600 or G_PHVUL.004G022400 or G_PHVUL.001G236801
   Rhea 15229; KEGG R00885

3. 1.1.1.271-RXN
   NADP+ + GDP-beta-L-fucose ⇌ H+ + NADPH + GDP-4-dehydro-alpha-D-rhamnose  (cytosol)
   Genes: G_PHVUL.008G090200
   Rhea 18887; KEGG R05692